One subsystem of Microcystis_aeruginosa_PCC_9808_net_KBase_model (jackmeersman/ComputationalBiologyResearch), a genome-scale metabolic model of Microcystis aeruginosa PCC 9808: 4 reactions and 7 genes.
The model file names no subsystems; reactions are grouped by the subsystem or pathway that their identifiers have in BiGG, VMH, KEGG or MetaCyc, so a group may be only a fragment of its pathway.

- NAD + S-(Hydroxymethyl)glutathione ⇌ NADH + H+ + S-Formylglutathione in the cytosol_0. S-(hydroxymethyl)glutathione dehydrogenase (EC 1.-.-.-, 1.1.1.284), encoded by kb|g.24955.CDS.2469.
- ATP + D-fructose-6-phosphate ⇌ ADP + H+ + D-fructose-1,6-bisphosphate in the cytosol_0. ATP:D-fructose-6-phosphate 1-phosphotransferase (EC 2.7.1.11), encoded by kb|g.24955.CDS.319 or kb|g.24955.CDS.204 or kb|g.24955.CDS.2438.
- H2O + D-fructose-1,6-bisphosphate → Phosphate + D-fructose-6-phosphate in the cytosol_0. D-Fructose-1,6-bisphosphate 1-phosphohydrolase (EC 3.1.3.11), encoded by ((kb|g.24955.CDS.2377)) or ((kb|g.24955.CDS.382)).
- D-fructose-1,6-bisphosphate ⇌ Glycerone-phosphate + Glyceraldehyde3-phosphate in the cytosol_0. D fructose 1 6 bisphosphate D glyceraldehyde 3 phosphate lyase glycerone phosphate forming (EC 4.1.2.13), encoded by kb|g.24955.CDS.4370.

Subsystem: Methane metabolism